model_WT_Acetone_iML1515 (anicetdji/metabolic-modelling): Valine, leucine, and isoleucine metabolism
Organism: Escherichia coli str. K-12 substr. MG1655
16 reactions and 16 genes.
The model file names no subsystems; reactions are grouped by the subsystem or pathway that their identifiers have in BiGG, VMH, KEGG or MetaCyc, so a group may be only a fragment of its pathway.

reaction | equation | compartment | EC | gene rule | PMID
DHAD1: Dihydroxy-acid dehydratase (2,3-dihydroxy-3-methylbutanoate) | (R)-2,3-Dihydroxy-3-methylbutanoate => 3-Methyl-2-oxobutanoate + H2O | cytosol | 4.2.1.9 | ilvD [b3771] | -
IPPS: 2-isopropylmalate synthase | 3-Methyl-2-oxobutanoate + Acetyl-CoA + H2O => 3-Carboxy-3-hydroxy-4-methylpentanoate + CoA + H+ | cytosol | 2.3.3.13 | leuA [b0074] | -
IPPMIb: 2-isopropylmalate hydratase | 2-Isopropylmaleate + H2O <=> 3-Carboxy-3-hydroxy-4-methylpentanoate | cytosol | 4.2.1.33 | leuD [b0071] and leuC [b0072] | -
VALTA: Valine transaminase | 2-Oxoglutarate + L-Valine <=> 3-Methyl-2-oxobutanoate + L-Glutamate | cytosol | 2.6.1.42, 2.6.1.6 | ilvE [b3770] | -
VPAMTr: Valine-pyruvate aminotransferase | 3-Methyl-2-oxobutanoate + L-Alanine <=> Pyruvate + L-Valine | cytosol | 2.6.1.66 | avtA [b3572] | -
ACHBS: 2-aceto-2-hydroxybutanoate synthase | 2-Oxobutanoate + H+ + Pyruvate => (S)-2-Aceto-2-hydroxybutanoate + CO2 | cytosol | 2.2.1.6 | (ilvN [b3670] and ilvB [b3671]) or (ilvI [b0077] and ilvH [b0078]) | -
KARA2: Ketol-acid reductoisomerase (2-Acetolactate) | (S)-2-Aceto-2-hydroxybutanoate + H+ + NADPH <=> (R)-2,3-Dihydroxy-3-methylpentanoate + NADP+ | cytosol | 1.1.1.86 | ilvC [b3774] | -
DHAD2: Dihydroxy-acid dehydratase (2,3-dihydroxy-3-methylpentanoate) | (R)-2,3-Dihydroxy-3-methylpentanoate => (S)-3-Methyl-2-oxopentanoate + H2O | cytosol | 4.2.1.9 | ilvD [b3771] | -
ILETA: Isoleucine transaminase | 2-Oxoglutarate + L-Isoleucine <=> (S)-3-Methyl-2-oxopentanoate + L-Glutamate | cytosol | 2.6.1.42 | ilvE [b3770] | -
LEUTAi: Leucine transaminase (irreversible) | 4-Methyl-2-oxopentanoate + L-Glutamate => 2-Oxoglutarate + L-Leucine | cytosol | 2.6.1.42, 2.6.1.6, 2.6.1.67 | ilvE [b3770] or tyrB [b4054] | -
ACLS: Acetolactate synthase | H+ + 2 Pyruvate => (S)-2-Acetolactate + CO2 | cytosol | 2.2.1.6 | (ilvI [b0077] and ilvH [b0078]) or (ilvN [b3670] and ilvB [b3671]) | -
KARA1: Ketol-acid reductoisomerase (2,3-dihydroxy-3-methylbutanoate) | (R)-2,3-Dihydroxy-3-methylbutanoate + NADP+ <=> (S)-2-Acetolactate + H+ + NADPH | cytosol | 1.1.1.383, 1.1.1.86 | ilvC [b3774] | -
IPMD: 3-isopropylmalate dehydrogenase | 3-Carboxy-2-hydroxy-4-methylpentanoate + NAD+ => 3-Carboxy-4-methyl-2-oxopentanoate + H+ + NADH | cytosol | 1.1.1.85 | leuB [b0073] or dmlA [b1800] | -
OMCDC: 2-Oxo-4-methyl-3-carboxypentanoate decarboxylation | 3-Carboxy-4-methyl-2-oxopentanoate + H+ => 4-Methyl-2-oxopentanoate + CO2 | cytosol | 1.1.1.85 | none (spontaneous) | -
IPPMIa: 3-isopropylmalate dehydratase | 3-Carboxy-2-hydroxy-4-methylpentanoate <=> 2-Isopropylmaleate + H2O | cytosol | 4.2.1.33 | leuD [b0071] and leuC [b0072] | -
THRD_L: L-threonine deaminase | L-Threonine => 2-Oxobutanoate + Ammonium | cytosol | 4.3.1.19 | ilvA [b3772] or tdcB [b3117] | -